A KEGG organism pathway
Organism: Cereibacter sphaeroides ATCC 17025 (Prokaryotes > Bacteria > Alphaproteobacteria > Cereibacter) (part 3 of 8)
Genes are placed on KEGG's reference pathway by orthology. The organism may not use every step.

[Reaction sequence 30]
3) Dihydrolipoylprotein <=> Lipoylprotein. Dihydrolipoylprotein + NAD+ <=> Lipoylprotein + NADH + H+ (R03815, EC 1.8.1.4). Catalysed by dihydrolipoyl dehydrogenase: Rsph17025_0074, Rsph17025_1847.
4) From the substrate of step 2: Glycine + Tetrahydrofolate <=> Ammonia + 5,10-Methylenetetrahydrofolate. Glycine + Tetrahydrofolate + NAD+ <=> 5,10-Methylenetetrahydrofolate + Ammonia + CO2 + NADH + H+ (R01221, EC 1.4.1.27). Catalysed by glycine cleavage system P protein (glycine dehydrogenase): Rsph17025_2297; dihydrolipoyl dehydrogenase: Rsph17025_0074, Rsph17025_1847; glycine cleavage system T protein (aminomethyltransferase): Rsph17025_2299; glycine cleavage system H protein: Rsph17025_2298.

[Reaction sequence 31]
1) 3-Methyl-2-oxobutanoic acid + Acetyl-CoA <=> alpha-Isopropylmalate. alpha-Isopropylmalate + CoA <=> Acetyl-CoA + 3-Methyl-2-oxobutanoic acid + H2O (R01213, EC 2.3.3.13). Catalysed by 2-isopropylmalate synthase: Rsph17025_1598, Rsph17025_2072.
2) alpha-Isopropylmalate => (2R,3S)-3-Isopropylmalate. alpha-Isopropylmalate <=> 2-Isopropylmaleate + H2O (R03968, EC 4.2.1.33). Catalysed by 3-isopropylmalate/(R)-2-methylmalate dehydratase large subunit: Rsph17025_0158; 3-isopropylmalate/(R)-2-methylmalate dehydratase small subunit: Rsph17025_0159. Then: (2R,3S)-3-Isopropylmalate <=> 2-Isopropylmaleate + H2O (R04001, EC 4.2.1.33). Catalysed by 3-isopropylmalate/(R)-2-methylmalate dehydratase large subunit: Rsph17025_0158; 3-isopropylmalate/(R)-2-methylmalate dehydratase small subunit: Rsph17025_0159.
3) (2R,3S)-3-Isopropylmalate <=> 4-Methyl-2-oxopentanoate. (2R,3S)-3-Isopropylmalate + NAD+ <=> (2S)-2-Isopropyl-3-oxosuccinate + NADH + H+ (R04426, EC 1.1.1.85). Catalysed by 3-isopropylmalate dehydrogenase: Rsph17025_0162. Then: 4-Methyl-2-oxopentanoate + CO2 <=> (2S)-2-Isopropyl-3-oxosuccinate (R01652). Non-enzymatic.

[Reaction sequence 32 (genes listed for only part of it)]
1) Acetyl-CoA <=> Malonyl-CoA. ATP + Acetyl-CoA + HCO3- <=> ADP + Orthophosphate + Malonyl-CoA (R00742, EC 6.4.1.2). Catalysed by acetyl-CoA carboxylase, biotin carboxylase subunit: Rsph17025_1454; acetyl-CoA carboxylase carboxyl transferase subunit alpha: Rsph17025_2479; acetyl-CoA carboxylase carboxyl transferase subunit beta: Rsph17025_2986; acetyl-CoA carboxylase biotin carboxyl carrier protein: Rsph17025_1455.
2) Malonyl-CoA <=> Malonyl-[acyl-carrier protein]. Malonyl-CoA + Acyl-carrier protein <=> CoA + Malonyl-[acyl-carrier protein] (R01626, EC 2.3.1.39). Catalysed by [acyl-carrier-protein] S-malonyltransferase: Rsph17025_1221.
3) From the substrate of step 1: Acetyl-CoA <=> Acetyl-[acyl-carrier protein]. Reaction R01624. No gene is listed for this step.
4) Acetyl-[acyl-carrier protein] + Malonyl-[acyl-carrier protein] <=> Acetoacetyl-[acp]. Reaction R04355 (Rsph17025_3935, Rsph17025_1071), as in step 1 of reaction sequence 1.
  Alternative to steps 3-4: Acetyl-CoA + Malonyl-[acyl-carrier protein] <=> Acetoacetyl-[acp]. Acetyl-CoA + Malonyl-[acyl-carrier protein] <=> Acetoacetyl-[acp] + CoA + CO2 (R10707, EC 2.3.1.180). Catalysed by 3-oxoacyl-[acyl-carrier-protein] synthase III: Rsph17025_1912.

[Reaction sequence 33]
1) Octanoyl-[acp] <=> [Lipoyl-carrier protein E2]-N6-octanoyl-L-lysine. Octanoyl-[acp] + Lipoyl-carrier protein E2 <=> [Lipoyl-carrier protein E2]-N6-octanoyl-L-lysine + Acyl-carrier protein (R12427, EC 2.3.1.181). Catalysed by lipoyl(octanoyl) transferase: Rsph17025_0665.
2) [Lipoyl-carrier protein E2]-N6-octanoyl-L-lysine <=> Enzyme N6-(dihydrolipoyl)lysine. [Lipoyl-carrier protein E2]-N6-octanoyl-L-lysine + [Fe-S] cluster scaffold protein carrying a [4Fe-4S]2+ cluster + 2 S-Adenosyl-L-methionine + 2 Reduced [2Fe-2S] ferredoxin + 8 H+ <=> Enzyme N6-(dihydrolipoyl)lysine + [Fe-S] cluster scaffold protein + 2 Hydrogen sulfide + 4 Fe2+ + 2 L-Methionine + 2 5'-Deoxyadenosine + 2 Oxidized [2Fe-2S] ferredoxin (R12423, EC 2.8.1.8). Catalysed by lipoyl synthase: Rsph17025_1041.
3) From the substrate of step 1: Octanoyl-[acp] <=> [Glycine cleavage system H]-N6-octanoyl-L-lysine. Octanoyl-[acp] + Glycine cleavage system H <=> [Glycine cleavage system H]-N6-octanoyl-L-lysine + Acyl-carrier protein (R12428, EC 2.3.1.181). Catalysed by lipoyl(octanoyl) transferase: Rsph17025_0665.
4) [Glycine cleavage system H]-N6-octanoyl-L-lysine <=> Dihydrolipoylprotein. [Glycine cleavage system H]-N6-octanoyl-L-lysine + [Fe-S] cluster scaffold protein carrying a [4Fe-4S]2+ cluster + 2 S-Adenosyl-L-methionine + 2 Reduced [2Fe-2S] ferredoxin + 8 H+ <=> Dihydrolipoylprotein + [Fe-S] cluster scaffold protein + 2 Hydrogen sulfide + 4 Fe2+ + 2 L-Methionine + 2 5'-Deoxyadenosine + 2 Oxidized [2Fe-2S] ferredoxin (R12424, EC 2.8.1.8). Catalysed by lipoyl synthase: Rsph17025_1041.

[Reaction sequence 34]
1) GMP <=> Guanosine. GMP + H2O <=> Guanosine + Orthophosphate (R01227, EC 3.1.3.5). Catalysed by 5'/3'-nucleotidase: Rsph17025_1977.
2) Guanosine <=> Guanine. Guanosine + Orthophosphate <=> Guanine + alpha-D-Ribose 1-phosphate (R02147, EC 2.4.2.1). Catalysed by purine-nucleoside phosphorylase: Rsph17025_2286; purine-nucleoside/S-methyl-5'-thioadenosine phosphorylase / adenosine deaminase: Rsph17025_0258.
3) Guanine <=> Xanthine. Guanine + H2O <=> Xanthine + Ammonia (R01676, EC 3.5.4.3). Catalysed by guanine deaminase: Rsph17025_0293.
4) Xanthine <=> Urate. Reaction R02103 (Rsph17025_3206, Rsph17025_3205, Rsph17025_3948, Rsph17025_3947, Rsph17025_3204), as in step 7 of reaction sequence 20.

[Reaction sequence 35]
1) Ectoine <=> N(alpha)-Acetyl-L-2,4-diaminobutyrate. Ectoine + H2O <=> N(alpha)-Acetyl-L-2,4-diaminobutyrate (R09800, EC 3.5.4.44). Catalysed by ectoine hydrolase: Rsph17025_3177.
2) N(alpha)-Acetyl-L-2,4-diaminobutyrate <=> L-2,4-Diaminobutanoate. N(alpha)-Acetyl-L-2,4-diaminobutyrate + H2O <=> L-2,4-Diaminobutanoate + Acetate (R09801, EC 3.5.1.125). Catalysed by N2-acetyl-L-2,4-diaminobutanoate deacetylase: Rsph17025_3178.
3) L-2,4-Diaminobutanoate <=> L-Aspartate 4-semialdehyde. L-Glutamate + L-Aspartate 4-semialdehyde <=> 2-Oxoglutarate + L-2,4-Diaminobutanoate (R06977, EC 2.6.1.76). Catalysed by L-2,4-diaminobutyrate transaminase: Rsph17025_3166.
4) L-Aspartate 4-semialdehyde <=> L-Aspartate. L-Aspartate 4-semialdehyde + NAD+ + H2O <=> L-Aspartate + NADH + H+ (R09805, EC 1.2.1.-). Catalysed by aspartate-semialdehyde dehydrogenase: Rsph17025_3167.

[Reaction sequence 36]
1) 5-(2-Hydroxyethyl)-4-methylthiazole <=> 4-Methyl-5-(2-phosphooxyethyl)thiazole. ATP + 5-(2-Hydroxyethyl)-4-methylthiazole <=> ADP + 4-Methyl-5-(2-phosphooxyethyl)thiazole (R04448, EC 2.7.1.50). Catalysed by hydroxyethylthiazole kinase: Rsph17025_0583.
2) New starting compound: 4-Amino-5-hydroxymethyl-2-methylpyrimidine <=> 4-Amino-2-methyl-5-(phosphooxymethyl)pyrimidine. ATP + 4-Amino-5-hydroxymethyl-2-methylpyrimidine <=> ADP + 4-Amino-2-methyl-5-(phosphooxymethyl)pyrimidine (R03471, EC 2.7.1.49). Catalysed by hydroxymethylpyrimidine/phosphomethylpyrimidine kinase: Rsph17025_0585.
3) 4-Amino-2-methyl-5-(phosphooxymethyl)pyrimidine <=> 4-Amino-5-hydroxymethyl-2-methylpyrimidine diphosphate. ATP + 4-Amino-2-methyl-5-(phosphooxymethyl)pyrimidine <=> ADP + 4-Amino-5-hydroxymethyl-2-methylpyrimidine diphosphate (R04509, EC 2.7.4.7). Catalysed by hydroxymethylpyrimidine/phosphomethylpyrimidine kinase: Rsph17025_0585.
4) 4-Amino-5-hydroxymethyl-2-methylpyrimidine diphosphate + 4-Methyl-5-(2-phosphooxyethyl)thiazole <=> Thiamin monophosphate. 4-Amino-5-hydroxymethyl-2-methylpyrimidine diphosphate + 4-Methyl-5-(2-phosphooxyethyl)thiazole <=> Diphosphate + Thiamin monophosphate (R03223, EC 2.5.1.3). Catalysed by thiamine-phosphate pyrophosphorylase: Rsph17025_0584, Rsph17025_3809.

[Reaction sequence 37]
1) 3-Phospho-D-glycerate <=> 3-Phosphonooxypyruvate. 3-Phospho-D-glycerate + NAD+ <=> 3-Phosphonooxypyruvate + NADH + H+ (R01513, EC 1.1.1.95). Catalysed by D-3-phosphoglycerate dehydrogenase / 2-oxoglutarate reductase: Rsph17025_0010, Rsph17025_2050.
2) 3-Phosphonooxypyruvate <=> O-Phospho-L-serine. O-Phospho-L-serine + 2-Oxoglutarate <=> 3-Phosphonooxypyruvate + L-Glutamate (R04173, EC 2.6.1.52). Catalysed by phosphoserine aminotransferase: Rsph17025_0009.
3) O-Phospho-L-serine <=> L-Serine. O-Phospho-L-serine + H2O <=> L-Serine + Orthophosphate (R00582, EC 3.1.3.3). Catalysed by phosphoserine phosphatase: Rsph17025_0008.

[Reaction sequence 38]
1) Dimethylallyl diphosphate + Isopentenyl diphosphate <=> Geranyl diphosphate. Dimethylallyl diphosphate + Isopentenyl diphosphate <=> Diphosphate + Geranyl diphosphate (R01658, EC 2.5.1.1). Catalysed by farnesyl diphosphate synthase: Rsph17025_2791; geranylgeranyl diphosphate synthase, type II: Rsph17025_2039.
2) Geranyl diphosphate + Isopentenyl diphosphate <=> trans,trans-Farnesyl diphosphate. Geranyl diphosphate + Isopentenyl diphosphate <=> Diphosphate + trans,trans-Farnesyl diphosphate (R02003, EC 2.5.1.10). Catalysed by farnesyl diphosphate synthase: Rsph17025_2791; geranylgeranyl diphosphate synthase, type II: Rsph17025_2039.
3) trans,trans-Farnesyl diphosphate + Isopentenyl diphosphate <=> Geranylgeranyl diphosphate. trans,trans-Farnesyl diphosphate + Isopentenyl diphosphate <=> Diphosphate + Geranylgeranyl diphosphate (R02061, EC 2.5.1.29). Catalysed by geranylgeranyl diphosphate synthase, type II: Rsph17025_2039.

[Reaction sequence 39]
1) L-Glutamate <=> L-Glutamyl 5-phosphate. ATP + L-Glutamate <=> ADP + L-Glutamyl 5-phosphate (R00239, EC 2.7.2.11). Catalysed by glutamate 5-kinase: Rsph17025_3803.
2) L-Glutamyl 5-phosphate <=> L-Glutamate 5-semialdehyde. L-Glutamate 5-semialdehyde + Orthophosphate + NADP+ <=> L-Glutamyl 5-phosphate + NADPH + H+ (R03313, EC 1.2.1.41). Catalysed by glutamate-5-semialdehyde dehydrogenase: Rsph17025_3804.
3) L-Glutamate 5-semialdehyde <=> (S)-1-Pyrroline-5-carboxylate. L-Glutamate 5-semialdehyde <=> (S)-1-Pyrroline-5-carboxylate + H2O (R03314). Non-enzymatic.
4) (S)-1-Pyrroline-5-carboxylate <=> L-Proline. L-Proline + NADP+ <=> (S)-1-Pyrroline-5-carboxylate + NADPH + H+ (R01251, EC 1.5.1.2). Catalysed by pyrroline-5-carboxylate reductase: Rsph17025_1323.

[Reaction sequence 40]
1) alpha-D-Glucose <=> alpha-D-Glucose 6-phosphate. Reaction R01786 (Rsph17025_1145), as in step 1 of reaction sequence 7.
2) alpha-D-Glucose 6-phosphate <=> D-Glucose 1-phosphate. D-Glucose 1-phosphate <=> alpha-D-Glucose 6-phosphate (R00959, EC 5.4.2.2). Catalysed by phosphoglucomutase: Rsph17025_1137.
3) D-Glucose 1-phosphate <=> UDP-glucose. UTP + D-Glucose 1-phosphate <=> Diphosphate + UDP-glucose (R00289, EC 2.7.7.9). Catalysed by UTP--glucose-1-phosphate uridylyltransferase: Rsph17025_1957, Rsph17025_2751.

[Reaction sequence 41]
1) Choline <=> Betaine aldehyde. Choline + Acceptor <=> Betaine aldehyde + Reduced acceptor (R01025, EC 1.1.99.1). Catalysed by choline dehydrogenase: Rsph17025_2310.
2) Betaine aldehyde <=> Betaine. Betaine aldehyde + NAD+ + H2O <=> Betaine + NADH + 2 H+ (R02565, EC 1.2.1.8). Catalysed by betaine-aldehyde dehydrogenase: Rsph17025_2311. Alternatively: Betaine aldehyde + NADP+ + H2O <=> Betaine + NADPH + 2 H+ (R02566, EC 1.2.1.8). Catalysed by betaine-aldehyde dehydrogenase: Rsph17025_2311.

[Reaction sequence 42]
1) Phosphatidylethanolamine <=> Phosphatidyl-N-methylethanolamine. S-Adenosyl-L-methionine + Phosphatidylethanolamine <=> S-Adenosyl-L-homocysteine + Phosphatidyl-N-methylethanolamine (R02056, EC 2.1.1.17). Catalysed by phosphatidylethanolamine/phosphatidyl-N-methylethanolamine N-methyltransferase: Rsph17025_2440.
2) Phosphatidyl-N-methylethanolamine <=> Phosphatidyl-N-dimethylethanolamine. S-Adenosyl-L-methionine + Phosphatidyl-N-methylethanolamine <=> S-Adenosyl-L-homocysteine + Phosphatidyl-N-dimethylethanolamine (R03424, EC 2.1.1.71). Catalysed by phosphatidylethanolamine/phosphatidyl-N-methylethanolamine N-methyltransferase: Rsph17025_2440.
3) Phosphatidyl-N-dimethylethanolamine <=> Phosphatidylcholine. S-Adenosyl-L-methionine + Phosphatidyl-N-dimethylethanolamine <=> S-Adenosyl-L-homocysteine + Phosphatidylcholine (R01320, EC 2.1.1.71). Catalysed by phosphatidylethanolamine/phosphatidyl-N-methylethanolamine N-methyltransferase: Rsph17025_2440.

[Reaction sequence 43]
1) Phosphatidate <=> CDP-diacylglycerol. CTP + Phosphatidate <=> Diphosphate + CDP-diacylglycerol (R01799, EC 2.7.7.41). Catalysed by phosphatidate cytidylyltransferase: Rsph17025_2150.
2) CDP-diacylglycerol <=> Phosphatidylserine. CDP-diacylglycerol + L-Serine <=> CMP + Phosphatidylserine (R01800, EC 2.7.8.8). Catalysed by CDP-diacylglycerol---serine O-phosphatidyltransferase: Rsph17025_2439.
3) Phosphatidylserine <=> Phosphatidylethanolamine. Phosphatidylserine <=> Phosphatidylethanolamine + CO2 (R02055, EC 4.1.1.65). Catalysed by phosphatidylserine decarboxylase: Rsph17025_2438.

[Reaction sequence 44]
1) Carbamoyl phosphate + L-Ornithine <=> L-Citrulline. Carbamoyl phosphate + L-Ornithine <=> Orthophosphate + L-Citrulline (R01398, EC 2.1.3.3). Catalysed by ornithine carbamoyltransferase: Rsph17025_3106.
2) L-Citrulline + L-Aspartate <=> N-(L-Arginino)succinate. ATP + L-Citrulline + L-Aspartate <=> AMP + Diphosphate + N-(L-Arginino)succinate (R01954, EC 6.3.4.5). Catalysed by argininosuccinate synthase: Rsph17025_2650.
3) N-(L-Arginino)succinate <=> L-Arginine + Fumarate. N-(L-Arginino)succinate <=> Fumarate + L-Arginine (R01086, EC 4.3.2.1). Catalysed by argininosuccinate lyase: Rsph17025_2445, Rsph17025_3642.

[Reaction sequence 45]
1) UDP-glucose <=> UDP-glucuronate. UDP-glucose + H2O + 2 NAD+ <=> UDP-glucuronate + 2 NADH + 2 H+ (R00286, EC 1.1.1.22). Catalysed by UDPglucose 6-dehydrogenase: Rsph17025_0579, Rsph17025_4098.
2) UDP-glucuronate <=> UDP-D-xylose. UDP-glucuronate <=> UDP-D-xylose + CO2 (R01384, EC 4.1.1.35). Catalysed by UDP-glucuronate decarboxylase: Rsph17025_1331, Rsph17025_2425.
3) UDP-D-xylose <=> UDP-L-arabinose. UDP-L-arabinose <=> UDP-D-xylose (R01473, EC 5.1.3.5). Catalysed by UDP-arabinose 4-epimerase: Rsph17025_1332.

[Reaction sequence 46]
1) D-Fructose 6-phosphate <=> D-Mannose 6-phosphate. D-Mannose 6-phosphate <=> D-Fructose 6-phosphate (R00772, EC 5.3.1.8). Catalysed by mannose-1-phosphate guanylyltransferase / mannose-6-phosphate isomerase: Rsph17025_4096.
2) D-Mannose 6-phosphate <=> D-Mannose 1-phosphate (R01818, EC 5.4.2.8). Catalysed by phosphomannomutase: Rsph17025_4097.
3) D-Mannose 1-phosphate <=> GDP-mannose. GTP + D-Mannose 1-phosphate <=> Diphosphate + GDP-mannose (R00885, EC 2.7.7.13). Catalysed by mannose-1-phosphate guanylyltransferase / mannose-6-phosphate isomerase: Rsph17025_4096.

[Reaction sequence 47]
1) L-Serine <=> O-Acetyl-L-serine. L-Serine + Acetyl-CoA <=> O-Acetyl-L-serine + CoA (R00586, EC 2.3.1.30). Catalysed by serine O-acetyltransferase: Rsph17025_0756, Rsph17025_1091, Rsph17025_3892.
2) O-Acetyl-L-serine + Hydrogen sulfide <=> L-Cysteine. O-Acetyl-L-serine + Hydrogen sulfide <=> L-Cysteine + Acetate (R00897, EC 2.5.1.47). Catalysed by cysteine synthase: Rsph17025_0819, Rsph17025_2921.

[Reaction sequence 48]
1) L-Arginine <=> L-Ornithine. L-Arginine + H2O <=> L-Ornithine + Urea (R00551, EC 3.5.3.1). Catalysed by arginase: Rsph17025_1168.
2) L-Ornithine <=> Putrescine. L-Ornithine <=> Putrescine + CO2 (R00670, EC 4.1.1.17). Catalysed by ornithine decarboxylase: Rsph17025_3089.

[Reaction sequence 49]
1) L-Glutamate <=> gamma-L-Glutamyl-L-cysteine. ATP + L-Glutamate + L-Cysteine <=> ADP + Orthophosphate + gamma-L-Glutamyl-L-cysteine (R00894, EC 6.3.2.2). Catalysed by glutamate---cysteine ligase: Rsph17025_0214.
2) gamma-L-Glutamyl-L-cysteine <=> Glutathione. ATP + gamma-L-Glutamyl-L-cysteine + Glycine <=> ADP + Orthophosphate + Glutathione (R00497, EC 6.3.2.3). Catalysed by glutathione synthase: Rsph17025_0473.

[Reaction sequence 50]
1) Acetyl-CoA <=> Acetyl phosphate. Acetyl-CoA + Orthophosphate <=> CoA + Acetyl phosphate (R00230, EC 2.3.1.8). Catalysed by phosphate acetyltransferase: Rsph17025_2693.
2) Acetyl phosphate <=> Acetate. ATP + Acetate <=> ADP + Acetyl phosphate (R00315, EC 2.7.2.1). Catalysed by acetate kinase: Rsph17025_2692.

[Reaction sequence 51]
1) (S)-Malate <=> Pyruvate + CO2. (S)-Malate + NADP+ <=> Pyruvate + CO2 + NADPH + H+ (R00216, EC 1.1.1.40). Catalysed by malate dehydrogenase (oxaloacetate-decarboxylating)(NADP+): Rsph17025_0274, Rsph17025_2654.
2) Pyruvate <=> Phosphoenolpyruvate. ATP + Pyruvate + Orthophosphate <=> AMP + Phosphoenolpyruvate + Diphosphate (R00206, EC 2.7.9.1). Catalysed by pyruvate, orthophosphate dikinase: Rsph17025_0645.

[Reaction sequence 52]
1) L-Proline <=> (S)-1-Pyrroline-5-carboxylate. L-Proline + Quinone <=> (S)-1-Pyrroline-5-carboxylate + Hydroquinone (R01253, EC 1.5.5.2). Catalysed by RHH-type transcriptional regulator, proline utilization regulon repressor / proline dehydrogenase / delta 1-pyrroline-5-carboxylate dehydrogenase: Rsph17025_2326.
2) (S)-1-Pyrroline-5-carboxylate <=> L-Glutamate 5-semialdehyde. L-Glutamate 5-semialdehyde <=> (S)-1-Pyrroline-5-carboxylate + H2O (R03314). Non-enzymatic.
3) L-Glutamate 5-semialdehyde <=> L-Glutamate. L-Glutamate 5-semialdehyde + NADP+ + H2O <=> L-Glutamate + NADPH + H+ (R13148, EC 1.2.1.88). Catalysed by RHH-type transcriptional regulator, proline utilization regulon repressor / proline dehydrogenase / delta 1-pyrroline-5-carboxylate dehydrogenase: Rsph17025_2326.

[Reaction sequence 53]
1) UDP-glucose <=> UDP-alpha-D-galactose (R00291, EC 5.1.3.2). Catalysed by UDP-glucose 4-epimerase: Rsph17025_0580, Rsph17025_3445, Rsph17025_4069.
2) UDP-alpha-D-galactose <=> UDP-alpha-D-galactofuranose (R00505, EC 5.4.99.9). Catalysed by UDP-galactopyranose mutase: Rsph17025_4000.

[Reaction sequence 54 (genes listed for only part of it)]
1) Acetyl-CoA <=> Malonyl-CoA. Reaction R00742 (Rsph17025_1454, Rsph17025_2479, Rsph17025_2986, Rsph17025_1455), as in step 1 of reaction sequence 32.
2) Malonyl-CoA <=> 3-Oxopropanoate. Reaction R00740. No gene is listed for this step.
3) 3-Oxopropanoate <=> 3-Hydroxypropanoate. Reaction R09289. No gene is listed for this step.
4) 3-Hydroxypropanoate <=> 3-Hydroxypropionyl-CoA. Reaction R09286. No gene is listed for this step.
5) 3-Hydroxypropionyl-CoA <=> Propenoyl-CoA. 3-Hydroxypropionyl-CoA <=> Propenoyl-CoA + H2O (R03045, EC 4.2.1.17). Catalysed by 3-hydroxyacyl-CoA dehydrogenase / enoyl-CoA hydratase / 3-hydroxybutyryl-CoA epimerase: Rsph17025_2296.
6) Propenoyl-CoA <=> Propanoyl-CoA. Propanoyl-CoA + NADP+ <=> Propenoyl-CoA + NADPH + H+ (R00919, EC 1.3.1.-). Catalysed by acrylyl-CoA reductase (NADPH): Rsph17025_1586.
7) Propanoyl-CoA <=> (S)-Methylmalonyl-CoA. Reaction R01859 (Rsph17025_2302, Rsph17025_2305), as in step 12 of reaction sequence 2.
8) (S)-Methylmalonyl-CoA <=> (R)-Methylmalonyl-CoA. Reaction R02765 (Rsph17025_0368), as in step 13 of reaction sequence 2.
9) (R)-Methylmalonyl-CoA <=> Succinyl-CoA. Reaction R00833 (Rsph17025_2300), as in step 14 of reaction sequence 2.
10) Succinyl-CoA <=> Succinate. Reaction R00406. No gene is listed for this step.
11) Succinate <=> Fumarate. Reaction R02164 (Rsph17025_0088, Rsph17025_0091, Rsph17025_0086, Rsph17025_0087), as in step 8 of reaction sequence 4.
12) Fumarate <=> (S)-Malate. Reaction R01082 (Rsph17025_0721), as in step 9 of reaction sequence 4.
13) (S)-Malate <=> L-Malyl-CoA. Reaction R00406. No gene is listed for this step.
14) L-Malyl-CoA <=> Acetyl-CoA + Glyoxylate. Reaction R00473 (Rsph17025_2481), as in step 10 of reaction sequence 2.
15) From the product of step 6: Propanoyl-CoA <=> L-erythro-3-Methylmalyl-CoA. Reaction R00934 (Rsph17025_2481), as in step 9 of reaction sequence 2.
16) L-erythro-3-Methylmalyl-CoA <=> 2-Methylfumaryl-CoA. Reaction R05076 (Rsph17025_0085), as in step 8 of reaction sequence 2.
17) 2-Methylfumaryl-CoA <=> 3-Methylfumaryl-CoA. Reaction R09283. No gene is listed for this step.
18) 3-Methylfumaryl-CoA <=> (3S)-Citramalyl-CoA. Reaction R09282. No gene is listed for this step.
19) (3S)-Citramalyl-CoA <=> Acetyl-CoA + Pyruvate (R00237, EC 4.1.3.25). Catalysed by malyl-CoA/(S)-citramalyl-CoA lyase: Rsph17025_2481.

[Reaction sequence 55 (genes listed for only part of it)]
1) GTP <=> Formamidopyrimidine nucleoside triphosphate. GTP + H2O <=> Formamidopyrimidine nucleoside triphosphate (R00428, EC 3.5.4.16). Catalysed by GTP cyclohydrolase IB: Rsph17025_0639.
2) Formamidopyrimidine nucleoside triphosphate <=> 2,5-Diaminopyrimidine nucleoside triphosphate. Formamidopyrimidine nucleoside triphosphate + H2O <=> 2,5-Diaminopyrimidine nucleoside triphosphate + Formate (R05046, EC 3.5.4.16). Catalysed by GTP cyclohydrolase IB: Rsph17025_0639.
3) 2,5-Diaminopyrimidine nucleoside triphosphate <=> 2,5-Diamino-6-(5'-triphosphoryl-3',4'-trihydroxy-2'-oxopentyl)-amino-4-oxopyrimidine (R05048, EC 3.5.4.16). Catalysed by GTP cyclohydrolase IB: Rsph17025_0639.
4) 2,5-Diamino-6-(5'-triphosphoryl-3',4'-trihydroxy-2'-oxopentyl)-amino-4-oxopyrimidine <=> 7,8-Dihydroneopterin 3'-triphosphate. 7,8-Dihydroneopterin 3'-triphosphate + H2O <=> 2,5-Diamino-6-(5'-triphosphoryl-3',4'-trihydroxy-2'-oxopentyl)-amino-4-oxopyrimidine (R04639, EC 3.5.4.16). Catalysed by GTP cyclohydrolase IB: Rsph17025_0639.
5) 7,8-Dihydroneopterin 3'-triphosphate <=> Dihydroneopterin phosphate. Reaction R04638. No gene is listed for this step.
6) Dihydroneopterin phosphate <=> 7,8-Dihydroneopterin. Reaction R04621. No gene is listed for this step.
7) 7,8-Dihydroneopterin <=> 6-(Hydroxymethyl)-7,8-dihydropterin. 7,8-Dihydroneopterin <=> Glycolaldehyde + 6-(Hydroxymethyl)-7,8-dihydropterin (R03504, EC 4.1.2.25). Catalysed by 7,8-dihydroneopterin aldolase/epimerase/oxygenase: Rsph17025_0647.
8) 6-(Hydroxymethyl)-7,8-dihydropterin <=> 6-Hydroxymethyl-7,8-dihydropterin diphosphate. ATP + 6-(Hydroxymethyl)-7,8-dihydropterin <=> AMP + 6-Hydroxymethyl-7,8-dihydropterin diphosphate (R03503, EC 2.7.6.3). Catalysed by 2-amino-4-hydroxy-6-hydroxymethyldihydropteridine diphosphokinase: Rsph17025_2578.
9) From the product of step 7: 6-(Hydroxymethyl)-7,8-dihydropterin <=> Dihydropteroate. 6-(Hydroxymethyl)-7,8-dihydropterin + 4-Aminobenzoate <=> Dihydropteroate + H2O (R03066, EC 2.5.1.15). Catalysed by dihydropteroate synthase: Rsph17025_0648.
10) From the product of step 8: 6-Hydroxymethyl-7,8-dihydropterin diphosphate <=> Dihydropteroate. 6-Hydroxymethyl-7,8-dihydropterin diphosphate + 4-Aminobenzoate <=> Diphosphate + Dihydropteroate (R03067, EC 2.5.1.15). Catalysed by dihydropteroate synthase: Rsph17025_0648.
11) Dihydropteroate <=> Dihydrofolate. ATP + Dihydropteroate + L-Glutamate <=> ADP + Orthophosphate + Dihydrofolate (R02237, EC 6.3.2.12, 6.3.2.17). Catalysed by dihydrofolate synthase / folylpolyglutamate synthase: Rsph17025_2985.
12) Dihydrofolate <=> Tetrahydrofolate. Tetrahydrofolate + NAD+ <=> Dihydrofolate + NADH + H+ (R00936, EC 1.5.1.3). Catalysed by dihydrofolate reductase: Rsph17025_0847. Alternatively: Tetrahydrofolate + NADP+ <=> Dihydrofolate + NADPH + H+ (R00939, EC 1.5.1.3). Catalysed by dihydrofolate reductase: Rsph17025_0847.

[Reaction sequence 56 (genes listed for only part of it)]
1) beta-D-Glucose 6-phosphate <=> D-Glucono-1,5-lactone 6-phosphate. Reaction R02736 (Rsph17025_1778), as in step 1 of reaction sequence 29. Alternatively: beta-D-Glucose 6-phosphate + NAD+ <=> D-Glucono-1,5-lactone 6-phosphate + NADH + H+ (R10907, EC 1.1.1.363). Catalysed by glucose-6-phosphate 1-dehydrogenase: Rsph17025_1778.
2) D-Glucono-1,5-lactone 6-phosphate <=> 6-Phospho-D-gluconate. Reaction R02035 (Rsph17025_1777), as in step 2 of reaction sequence 29.
3) 6-Phospho-D-gluconate <=> D-Ribulose 5-phosphate. Reaction R01528 or R10221. No gene is listed for this step.
4) D-Ribulose 5-phosphate <=> D-Xylulose 5-phosphate. Reaction R01529 (Rsph17025_1512), as in step 13 of reaction sequence 3.
5) From the product of step 3: D-Ribulose 5-phosphate <=> D-Ribose 5-phosphate. Reaction R01056 (Rsph17025_0883), as in step 12 of reaction sequence 3.
6) D-Ribose 5-phosphate + D-Xylulose 5-phosphate <=> Sedoheptulose 7-phosphate + D-Glyceraldehyde 3-phosphate. Reaction R01641 (Rsph17025_0889, Rsph17025_4017), as in step 11 of reaction sequence 3.
7) Sedoheptulose 7-phosphate + D-Glyceraldehyde 3-phosphate <=> D-Erythrose 4-phosphate + D-Fructose 6-phosphate. Reaction R08575 (Rsph17025_1224), as in step 9 of reaction sequence 3.
8) D-Erythrose 4-phosphate + D-Xylulose 5-phosphate <=> D-Fructose 6-phosphate + D-Glyceraldehyde 3-phosphate. Reaction R01067 (Rsph17025_0889, Rsph17025_4017), as in step 7 of reaction sequence 3.
9) D-Fructose 6-phosphate <=> alpha-D-Glucose 6-phosphate. Reaction R13199 (Rsph17025_1776), as in step 2 of reaction sequence 7.
10) alpha-D-Glucose 6-phosphate <=> beta-D-Glucose 6-phosphate (R02739, EC 5.3.1.9). Catalysed by glucose-6-phosphate isomerase: Rsph17025_1776.

[Reaction sequence 57 (genes listed for only part of it)]
1) L-Glutamate <=> L-Glutamyl-tRNA(Glu). tRNA(Glu) + L-Glutamate + ATP <=> L-Glutamyl-tRNA(Glu) + Diphosphate + AMP (R05578, EC 6.1.1.17). Catalysed by glutamyl-tRNA synthetase: Rsph17025_0382, Rsph17025_3092.
2) L-Glutamyl-tRNA(Glu) <=> (S)-4-Amino-5-oxopentanoate. Reaction R04109. No gene is listed for this step.
3) (S)-4-Amino-5-oxopentanoate <=> 5-Aminolevulinate. 5-Aminolevulinate <=> (S)-4-Amino-5-oxopentanoate (R02272, EC 5.4.3.8). Catalysed by glutamate-1-semialdehyde 2,1-aminomutase: Rsph17025_3050.
4) 5-Aminolevulinate <=> Porphobilinogen. 2 5-Aminolevulinate <=> Porphobilinogen + 2 H2O (R00036, EC 4.2.1.24). Catalysed by porphobilinogen synthase: Rsph17025_1498.
5) Porphobilinogen <=> Hydroxymethylbilane. 4 Porphobilinogen + H2O <=> Hydroxymethylbilane + 4 Ammonia (R00084, EC 2.5.1.61). Catalysed by hydroxymethylbilane synthase: Rsph17025_0551.
6) Hydroxymethylbilane <=> Uroporphyrinogen III. Hydroxymethylbilane <=> Uroporphyrinogen III + H2O (R03165, EC 4.2.1.75). Catalysed by uroporphyrinogen-III synthase: Rsph17025_2913, Rsph17025_4324.
7) Uroporphyrinogen III <=> Coproporphyrinogen III. Uroporphyrinogen III <=> Coproporphyrinogen III + 4 CO2 (R03197, EC 4.1.1.37). Catalysed by uroporphyrinogen decarboxylase: Rsph17025_0550.
8) Coproporphyrinogen III <=> Protoporphyrinogen IX. Coproporphyrinogen III + Oxygen <=> Protoporphyrinogen IX + 2 CO2 + 2 H2O (R03220, EC 1.3.3.3). Catalysed by coproporphyrinogen III oxidase: Rsph17025_0548. Alternatively: Coproporphyrinogen III + 2 S-Adenosyl-L-methionine <=> Protoporphyrinogen IX + 2 CO2 + 2 L-Methionine + 2 5'-Deoxyadenosine (R06895, EC 1.3.98.3). Catalysed by oxygen-independent coproporphyrinogen III oxidase: Rsph17025_0531, Rsph17025_0977.
9) Protoporphyrinogen IX <=> Protoporphyrin. Protoporphyrinogen IX + 3 Acceptor <=> Protoporphyrin + 3 Reduced acceptor (R12605, EC 1.3.99.-). Catalysed by protoporphyrinogen IX oxidase: Rsph17025_2669, Rsph17025_3667.
10) Protoporphyrin <=> Heme. Protoporphyrin + Fe2+ <=> Heme + 2 H+ (R00310, EC 4.98.1.1). Catalysed by protoporphyrin/coproporphyrin ferrochelatase: Rsph17025_2635.

[Reaction sequence 58 (genes listed for only part of it)]
1) D-Ribulose 1,5-bisphosphate <=> 2-Phosphoglycolate + 3-Phospho-D-glycerate. D-Ribulose 1,5-bisphosphate + Oxygen <=> 3-Phospho-D-glycerate + 2-Phosphoglycolate (R03140, EC 4.1.1.39). Catalysed by ribulose-bisphosphate carboxylase large chain: Rsph17025_2712, Rsph17025_4020, Rsph17025_4063; ribulose-bisphosphate carboxylase small chain: Rsph17025_2711, Rsph17025_4064.
2) 2-Phosphoglycolate <=> Glycolate. 2-Phosphoglycolate + H2O <=> Glycolate + Orthophosphate (R01334, EC 3.1.3.18). Catalysed by phosphoglycolate phosphatase: Rsph17025_2015, Rsph17025_2336, Rsph17025_2708.
3) Glycolate + Oxygen <=> Glyoxylate + Hydrogen peroxide (R00475, EC 1.1.3.15). Catalysed by glycolate dehydrogenase FAD-linked subunit: Rsph17025_0208; glycolate dehydrogenase FAD-binding subunit: Rsph17025_0209; glycolate dehydrogenase iron-sulfur subunit: Rsph17025_0210.
4) Hydrogen peroxide => Oxygen. 2 Hydrogen peroxide <=> Oxygen + 2 H2O (R00009, EC 1.11.1.6). Catalysed by catalase: Rsph17025_1896.
5) From the product of step 3: Glyoxylate + L-Glutamate <=> 2-Oxoglutarate + Glycine. Glycine + 2-Oxoglutarate <=> Glyoxylate + L-Glutamate (R00372, EC 2.6.1.44). Catalysed by alanine-glyoxylate transaminase / serine-glyoxylate transaminase / serine-pyruvate transaminase: Rsph17025_2018.
  Alternative to step 5: Glyoxylate <=> Glycine. L-Alanine + Glyoxylate <=> Pyruvate + Glycine (R00369, EC 2.6.1.44). Catalysed by alanine-glyoxylate transaminase / serine-glyoxylate transaminase / serine-pyruvate transaminase: Rsph17025_2018.
6) Glycine <=> L-Serine. Reaction R00945 (Rsph17025_0354), as in step 1 of reaction sequence 28.
7) L-Serine + Glyoxylate <=> Hydroxypyruvate + Glycine (R00588, EC 2.6.1.45). Catalysed by alanine-glyoxylate transaminase / serine-glyoxylate transaminase / serine-pyruvate transaminase: Rsph17025_2018.
8) Hydroxypyruvate <=> D-Glycerate. D-Glycerate + NAD+ <=> Hydroxypyruvate + NADH + H+ (R01388, EC 1.1.1.26, 1.1.1.81). Catalysed by glyoxylate reductase: Rsph17025_2187; glyoxylate/hydroxypyruvate reductase: Rsph17025_2055. Alternatively: D-Glycerate + NADP+ <=> Hydroxypyruvate + NADPH + H+ (R01392, EC 1.1.1.79, 1.1.1.81). Catalysed by glyoxylate/hydroxypyruvate reductase: Rsph17025_2055.
9) D-Glycerate <=> 3-Phospho-D-glycerate. Reaction R01514. No gene is listed for this step.
10) From the product of step 7: Glycine <=> Ammonia. Reaction R01221 (Rsph17025_2297, Rsph17025_0074, Rsph17025_1847, Rsph17025_2299, Rsph17025_2298), as in step 4 of reaction sequence 30.

[Reaction sequence 59 (genes listed for only part of it)]
1) Uroporphyrinogen III <=> Precorrin 2. 2 S-Adenosyl-L-methionine + Uroporphyrinogen III <=> 2 S-Adenosyl-L-homocysteine + Precorrin 2 (R03194, EC 2.1.1.107). Catalysed by uroporphyrin-III C-methyltransferase: Rsph17025_0340, Rsph17025_1526.
2) Precorrin 2 <=> Precorrin 3A. S-Adenosyl-L-methionine + Precorrin 2 <=> S-Adenosyl-L-homocysteine + Precorrin 3A + H+ (R03948, EC 2.1.1.130). Catalysed by precorrin-2/cobalt-factor-2 C20-methyltransferase: Rsph17025_1520.
3) Precorrin 3A <=> Precorrin 3B. Reaction R05217. No gene is listed for this step.
4) Precorrin 3B <=> Precorrin 4. S-Adenosyl-L-methionine + Precorrin 3B <=> S-Adenosyl-L-homocysteine + Precorrin 4 (R05180, EC 2.1.1.131). Catalysed by precorrin-3B C17-methyltransferase / cobalt-factor III methyltransferase: Rsph17025_1521.
5) Precorrin 4 <=> Precorrin 5. S-Adenosyl-L-methionine + Precorrin 4 <=> S-Adenosyl-L-homocysteine + Precorrin 5 (R05181, EC 2.1.1.133). Catalysed by precorrin-4/cobalt-precorrin-4 C11-methyltransferase: Rsph17025_1525.
6) Precorrin 5 <=> Precorrin 6X. Precorrin 6X + Acetate + S-Adenosyl-L-homocysteine <=> Precorrin 5 + S-Adenosyl-L-methionine + H2O (R05219, EC 2.1.1.152). Catalysed by precorrin-6A synthase: Rsph17025_1527.
7) Precorrin 6X <=> Precorrin 6Y. Precorrin 6Y + NADP+ <=> Precorrin 6X + NADPH + H+ (R05150, EC 1.3.1.54). Catalysed by precorrin-6A/cobalt-precorrin-6A reductase: Rsph17025_1522.

This pathway is Metabolic pathways - Cereibacter sphaeroides ATCC 17025.
KEGG pathway rsq01100
